glycine biosynthesis II in Eubacterium sp. CAG:38
Subsystem of 1262889.0 (lanl/friendlyNets), a genome-scale metabolic model of Eubacterium sp. CAG:38. It holds 3 reactions.
The model file names no subsystems; reactions are grouped by the subsystem or pathway that their identifiers have in BiGG, VMH, KEGG or MetaCyc, so a group may be only a fragment of its pathway.

1. RXN-8629 (rxn25042_c0), EC 1.8.1.4
   DIHYDROLIPOYL-GCVH + NAD -> PROTEIN-LIPOYLLYSINE + NADH + H+  (cytosol)

2. glycine:H-protein-lipoyllysine oxidoreductase (decarboxylating, acceptor-amino-methylating) (rxn19764_c0), EC 1.4.4.2
   Glycine + H+ + PROTEIN-LIPOYLLYSINE -> CO2 + AMINOMETHYLDIHYDROLIPOYL-GCVH  (cytosol)

3. [protein]-8-S-aminomethyldihydrolipoyllysine:tetrahydrofolate aminomethyltransferase (ammonia-forming) (rxn19766_c0), EC 2.1.2.10
   AMINOMETHYLDIHYDROLIPOYL-GCVH + Tetrahydrofolate -> NH3 + 5-10-Methylenetetrahydrofolate + DIHYDROLIPOYL-GCVH  (cytosol)